carveme_chrys (tamascogustavo/projeto_henrique): Glycerolipid metabolism
Organism: an organism or community that the file does not name
3 reactions and 11 genes.
The model file names no subsystems; reactions are grouped by the subsystem or pathway that their identifiers have in BiGG, VMH, KEGG or MetaCyc, so a group may be only a fragment of its pathway.

- D-Glyceraldehyde + H+ + NADPH <-> Glycerol + NADP+ in the cytosol. Alcohol dehydrogenase  glycerol  NADP (EC 1.1.1.2, 1.1.1.21, 1.1.1.372, 1.1.1.72), encoded by g10481_t1 or g2109_t1 or g3851_t1 or g4101_t1 or g4383_t1.
- ATP + Dihydroxyacetone -> ADP + Dihydroxyacetone phosphate + H+ in the cytosol. Dihydroxyacetone kinase (EC 2.7.1.29), encoded by g12120_t1.
- D-Glyceraldehyde + H2O + NAD+ -> (R)-Glycerate + 2 H+ + NADH in the cytosol. D-Glyceraldehyde dehydrogenase (EC 1.2.1.3), encoded by g1778_t1 or g3478_t1 or g4507_t1 or g739_t1 or g9562_t1.